AGORA2 Cutibacterium acnes HL110PA2: Transport, extracellular (part 2 of 3)
Organism: Cutibacterium acnes HL110PA2
462 reactions and 118 genes.

- cerivastatin-M23-glucuronide [extracellular space] -> cerivastatin-M23-glucuronide [cytosol]. transport of D-Glucuronate cerivastatin-M23-glucuronide, encoded by 765078.3.243_58.peg.
- L-cysteine [extracellular space] + H+ [extracellular space] <-> L-cysteine [cytosol] + H+ [cytosol]. L-cysteine reversible transport via proton symport, no gene assigned.
- Deaminated Amiodarone Glucuronide (M14) [extracellular space] -> Deaminated Amiodarone Glucuronide (M14) [cytosol]. transport of D-Glucuronate Deaminated Amiodarone Glucuronide (M14), encoded by 765078.3.243_58.peg.
- Deaminated Amiodarone (M5) [cytosol] -> Deaminated Amiodarone (M5) [extracellular space]. beta-glucuronidase reaction product export Deaminated Amiodarone (M5), no gene assigned.
- D-alanine [extracellular space] + H+ [extracellular space] <-> D-alanine [cytosol] + H+ [cytosol]. D-Alanine Transport via Proton Symport, encoded by (HMPREF9576_RS01005 or HMPREF9576_RS09795 or HMPREF9576_RS09800 or HMPREF9576_RS02075) or HMPREF9576_RS00495 or ((HMPREF9576_RS09800 or HMPREF9576_RS02075 or HMPREF9576_RS01005 or HMPREF9576_RS09795) and unknown gene).
- Diclofenac Acyl Glucuronide [extracellular space] -> Diclofenac Acyl Glucuronide [cytosol]. transport of D-Glucuronate Diclofenac Acyl Glucuronide, encoded by 765078.3.243_58.peg.
- Diclofenac [cytosol] -> Diclofenac [extracellular space]. beta-glucuronidase reaction product export Diclofenac, no gene assigned.
- Di-N-Desethylamiodarone Glucuronide Conjugate (DDEA_Glc) [extracellular space] -> Di-N-Desethylamiodarone Glucuronide Conjugate (DDEA_Glc) [cytosol]. transport of D-Glucuronate Di-N-Desethylamiodarone Glucuronide Conjugate (DDEA_Glc), encoded by 765078.3.243_58.peg.
- Di-N-Desethylamiodarone (DDEA) [cytosol] -> Di-N-Desethylamiodarone (DDEA) [extracellular space]. beta-glucuronidase reaction product export Di-N-Desethylamiodarone (DDEA), no gene assigned.
- Desmethylastemozole Glucuronide [extracellular space] -> Desmethylastemozole Glucuronide [cytosol]. transport of D-Glucuronate Desmethylastemozole Glucuronide, encoded by 765078.3.243_58.peg.
- Desmethylastemizole [cytosol] -> Desmethylastemizole [extracellular space]. beta-glucuronidase reaction product export Desmethylastemizole, no gene assigned.
- ATP [cytosol] + Gemcitabine [extracellular space] + H2O [cytosol] -> ADP [cytosol] + Gemcitabine [cytosol] + H+ [cytosol] + phosphate [cytosol]. Gemcitabine (2,2-difluorodeoxycytidine) Purine nucleoside ABC transporter, no gene assigned.
- 2,2-Difluorodeoxyuridine [cytosol] -> 2,2-Difluorodeoxyuridine [extracellular space]. 2,2-Difluorodeoxyuridine export, no gene assigned.
- Digoxin 16-Glucuronide [extracellular space] -> Digoxin 16-Glucuronide [cytosol]. transport of D-Glucuronate Digoxin 16-Glucuronide, encoded by 765078.3.243_58.peg.
- Digoxin [cytosol] -> Digoxin [extracellular space]. beta-glucuronidase reaction product export Digoxin, no gene assigned.
- Deleobuvir Glucuronide [extracellular space] -> Deleobuvir Glucuronide [cytosol]. transport of D-Glucuronate Deleobuvir Glucuronide, encoded by 765078.3.243_58.peg.
- Deleobuvir [cytosol] -> Deleobuvir [extracellular space]. beta-glucuronidase reaction product export Deleobuvir, no gene assigned.
- 5-O-Desmethyl Donepezil [cytosol] -> 5-O-Desmethyl Donepezil [extracellular space]. beta-glucuronidase reaction product export 5-O-Desmethyl Donepezil, no gene assigned.
- 6-O-Desmethyldonepezil [cytosol] -> 6-O-Desmethyldonepezil [extracellular space]. beta-glucuronidase reaction product export 6-O-Desmethyldonepezil, no gene assigned.
- Donepezil Metabolite M11 [extracellular space] -> Donepezil Metabolite M11 [cytosol]. transport of D-Glucuronate Donepezil Metabolite M11, encoded by 765078.3.243_58.peg.
- Donepezil Metabolite M12 [extracellular space] -> Donepezil Metabolite M12 [cytosol]. transport of D-Glucuronate Donepezil Metabolite M12, encoded by 765078.3.243_58.peg.
- Donepezil Metabolite M13 [extracellular space] -> Donepezil Metabolite M13 [cytosol]. transport of D-Glucuronate Donepezil Metabolite M13, encoded by 765078.3.243_58.peg.
- Donepezil Metabolite M14 [extracellular space] -> Donepezil Metabolite M14 [cytosol]. transport of D-Glucuronate Donepezil Metabolite M14, encoded by 765078.3.243_58.peg.
- Donepezil Metabolite M9 [cytosol] -> Donepezil Metabolite M9 [extracellular space]. beta-glucuronidase reaction product export Donepezil Metabolite M9, no gene assigned.
- Etravarine Dihydroxylated Glucuronide [extracellular space] -> Etravarine Dihydroxylated Glucuronide [cytosol]. transport of D-Glucuronate Etravarine Dihydroxylated Glucuronide, encoded by 765078.3.243_58.peg.
- Etravarine Dihydroxylated (M4, M5, M6) [cytosol] -> Etravarine Dihydroxylated (M4, M5, M6) [extracellular space]. beta-glucuronidase reaction product export Etravarine Dihydroxylated (M4  M5  M6), no gene assigned.
- Dihydroxyvoriconazole Glucuronide [extracellular space] -> Dihydroxyvoriconazole Glucuronide [cytosol]. transport of D-Glucuronate Dihydroxyvoriconazole Glucuronide, encoded by 765078.3.243_58.peg.
- Dihydroxyvoriconazole [cytosol] -> Dihydroxyvoriconazole [extracellular space]. beta-glucuronidase reaction product export Dihydroxyvoriconazole, no gene assigned.
- ATP [cytosol] + 2-deoxy-D-ribose [extracellular space] + H2O [cytosol] -> ADP [cytosol] + 2-deoxy-D-ribose [cytosol] + H+ [cytosol] + phosphate [cytosol]. Deoxyribose transport via ABC system, encoded by HMPREF9576_RS10335 and HMPREF9576_RS10320 and HMPREF9576_RS10325 and HMPREF9576_RS10315.
- H+ [extracellular space] + D-serine [extracellular space] <-> H+ [cytosol] + D-serine [cytosol]. d_Serine transport via proton symport, encoded by HMPREF9576_RS01005 or HMPREF9576_RS09795 or HMPREF9576_RS09800 or HMPREF9576_RS02075.
- Dextrorphan O-Glucuronide [extracellular space] -> Dextrorphan O-Glucuronide [cytosol]. transport of D-Glucuronate Dextrorphan O-Glucuronide, encoded by 765078.3.243_58.peg.
- Dextrorphan [cytosol] -> Dextrorphan [extracellular space]. beta-glucuronidase reaction product export Dextrorphan, no gene assigned.
- H+ [extracellular space] + D-lactate [extracellular space] <-> H+ [cytosol] + D-lactate [cytosol]. D-Lactate Transport via Proton Symport, no gene assigned.
- Efavirenz Glucuronide [extracellular space] -> Efavirenz Glucuronide [cytosol]. transport of D-Glucuronate Efavirenz Glucuronide, encoded by 765078.3.243_58.peg.
- Efavirenz [cytosol] -> Efavirenz [extracellular space]. beta-glucuronidase reaction product export Efavirenz, no gene assigned.
- Eltrombopag Glucuronide (M2) [extracellular space] -> Eltrombopag Glucuronide (M2) [cytosol]. transport of D-Glucuronate Eltrombopag Glucuronide (M2), encoded by 765078.3.243_58.peg.
- Eltrombopag M3 (Glucuronide Conjugate) [extracellular space] -> Eltrombopag M3 (Glucuronide Conjugate) [cytosol]. transport of D-Glucuronate Eltrombopag M3 (Glucuronide Conjugate), encoded by 765078.3.243_58.peg.
- Eltrombopag M4 (Glucuronide Conjugate) [extracellular space] -> Eltrombopag M4 (Glucuronide Conjugate) [cytosol]. transport of D-Glucuronate Eltrombopag M4 (Glucuronide Conjugate), encoded by 765078.3.243_58.peg.
- Eltrombopag [cytosol] -> Eltrombopag [extracellular space]. beta-glucuronidase reaction product export Eltrombopag, no gene assigned.
- Estradiol c [cytosol] -> Estradiol c [extracellular space]. beta-glucuronidase reaction product export estradiol, no gene assigned.
- 17beta-estradiol 3-glucosiduronic acid [extracellular space] -> 17beta-estradiol 3-glucosiduronic acid [cytosol]. Transport of estradiol-17-glucuronide, encoded by 765078.3.243_58.peg.
- Estriol c [cytosol] -> Estriol c [extracellular space]. beta-glucuronidase reaction product export estriol, no gene assigned.
- Estrone cytosol [cytosol] -> Estrone cytosol [extracellular space]. beta-glucuronidase reaction product export estrone, no gene assigned.
- estrone 3-glucosiduronic acid [extracellular space] -> estrone 3-glucosiduronic acid [cytosol]. Transport of Estrone-3-glucuronide, encoded by 765078.3.243_58.peg.
- Ezetimibe Glucuronide [extracellular space] -> Ezetimibe Glucuronide [cytosol]. transport of D-Glucuronate Ezetimibe Glucuronide, encoded by 765078.3.243_58.peg.
- Ezetimibe [cytosol] -> Ezetimibe [extracellular space]. beta-glucuronidase reaction product export Ezetimibe, no gene assigned.
- ATP [cytosol] + Fe2+ [extracellular space] + H2O [cytosol] -> ADP [cytosol] + Fe2+ [cytosol] + H+ [cytosol] + phosphate [cytosol]. iron (II) transport via ABC system, encoded by HMPREF9576_RS00930.
- ATP [cytosol] + Fe3+ [extracellular space] + H2O [cytosol] -> ADP [cytosol] + Fe3+ [cytosol] + H+ [cytosol] + phosphate [cytosol]. iron (III) transport via ABC system (EC 3.6.3.30), no gene assigned.
- ATP [cytosol] + 2 Citrate [extracellular space] + Fe3+ [extracellular space] + H2O [cytosol] -> ADP [cytosol] + 2 Citrate [cytosol] + Fe3+ [cytosol] + H+ [cytosol] + phosphate [cytosol]. iron (III) dicitrate transport via ABC system, encoded by HMPREF9576_RS00450 or HMPREF9576_RS05635.
- Formate [extracellular space] <-> Formate [cytosol]. formate transport via diffusion, no gene assigned.
- D-Fructose [extracellular space] + Phosphoenolpyruvate [cytosol] -> D-Fructose 1-phosphate [cytosol] + Pyruvate [cytosol]. D-fructose transport via PEP:Pyr PTS, encoded by (HMPREF9576_RS10965 or HMPREF9576_RS09580) and unknown gene and HMPREF9576_RS10965 and HMPREF9576_RS07230 and HMPREF9576_RS10965.
- fluvstatin-glucuronide [extracellular space] -> fluvstatin-glucuronide [cytosol]. transport of D-Glucuronate fluvstatin-glucuronide, encoded by 765078.3.243_58.peg.
- des-isopropyl-dihydro-fluvastatin-tetranor-glucuronide [extracellular space] -> des-isopropyl-dihydro-fluvastatin-tetranor-glucuronide [cytosol]. transport of D-Glucuronate des-isopropyl-dihydro-fluvastatin-tetranor-glucuronide, encoded by 765078.3.243_58.peg.
- des-isopropyl-dihydro-fluvastatin-tetranor [cytosol] -> des-isopropyl-dihydro-fluvastatin-tetranor [extracellular space]. beta-glucuronidase reaction product export des-isopropyl-dihydro-fluvastatin-tetranor, no gene assigned.
- fluvastatin [cytosol] -> fluvastatin [extracellular space]. beta-glucuronidase reaction product export fluvastatin, no gene assigned.
- galactitol [extracellular space] + Phosphoenolpyruvate [cytosol] -> Galactitol 1-phosphate [cytosol] + Pyruvate [cytosol]. Galactitol transport via PEP:Pyr PTS, encoded by HMPREF9576_RS07230 and unknown gene and (HMPREF9576_RS07205 or HMPREF9576_RS07155) and HMPREF9576_RS10355 and (HMPREF9576_RS10350 or HMPREF9576_RS07160).
- ATP [cytosol] + D-Galactose [extracellular space] + H2O [cytosol] -> ADP [cytosol] + D-Galactose [cytosol] + H+ [cytosol] + phosphate [cytosol]. D-galactose transport via ABC system (EC 3.6.3.17), no gene assigned.
- D-Galactose [extracellular space] <-> D-Galactose [cytosol]. Galactose Transport (Uniport), no gene assigned.
- D-Galactose [extracellular space] + 2 H+ [extracellular space] -> D-Galactose [cytosol] + 2 H+ [cytosol]. D-Galactose Transport via Proton Symport, encoded by HMPREF9576_RS02985.
- D-Glucosamine [extracellular space] + Phosphoenolpyruvate [cytosol] -> D-Glucosamine 6-phosphate [cytosol] + Pyruvate [cytosol]. D-glucosamine transport via PEP:Pyr PTS, encoded by HMPREF9576_RS07230 and unknown gene.
- glycolaldehyde [extracellular space] <-> glycolaldehyde [cytosol]. Glycoaldehydye reversible transport, no gene assigned.
- glucuronide-conjugate of 3-methoxy-acetaminophen [extracellular space] -> glucuronide-conjugate of 3-methoxy-acetaminophen [cytosol]. transport of D-Glucuronate glucuronide-conjugate of 3-methoxy-acetaminophen, encoded by 765078.3.243_58.peg.
- D-glucuronate [extracellular space] + H+ [extracellular space] <-> D-glucuronate [cytosol] + H+ [cytosol]. glucuronate transport in via proton symport, no gene assigned.
- D-glucose [extracellular space] + Phosphoenolpyruvate [cytosol] -> D-Glucose 6-phosphate [cytosol] + Pyruvate [cytosol]. D-glucose transport via PEP:Pyr PTS, encoded by (unknown gene and HMPREF9576_RS07480 and unknown genes and HMPREF9576_RS07230 and unknown gene and HMPREF9576_RS07480).
- D-glucose [extracellular space] + H+ [extracellular space] -> D-glucose [cytosol] + H+ [cytosol]. D-glucose transport in via proton symport, encoded by HMPREF9576_RS02985.
- Galantamine Glucuronide [extracellular space] -> Galantamine Glucuronide [cytosol]. transport of D-Glucuronate Galantamine Glucuronide, encoded by 765078.3.243_58.peg.
- Galantamine [cytosol] -> Galantamine [extracellular space]. beta-glucuronidase reaction product export Galantamine, no gene assigned.
- ATP [cytosol] + Glycyl-L-asparagine [extracellular space] + H2O [cytosol] -> ADP [cytosol] + Glycyl-L-asparagine [cytosol] + H+ [cytosol] + phosphate [cytosol]. Glycyl-L-asparagine transport via ABC system, encoded by HMPREF9576_RS08485 or (HMPREF9576_RS08480 or HMPREF9576_RS02690) or HMPREF9576_RS01335 or HMPREF9576_RS08465.
- ATP [cytosol] + Glycyl-L-aspartate [extracellular space] + H2O [cytosol] -> ADP [cytosol] + Glycyl-L-aspartate [cytosol] + H+ [cytosol] + phosphate [cytosol]. Glycyl-L-aspartate transport via ABC system, encoded by HMPREF9576_RS08485 or (HMPREF9576_RS02690 or HMPREF9576_RS08480) or HMPREF9576_RS01335 or HMPREF9576_RS08465.
- ATP [cytosol] + glycine betaine [extracellular space] + H2O [cytosol] -> ADP [cytosol] + glycine betaine [cytosol] + H+ [cytosol] + phosphate [cytosol]. Glycine betaine transport via ABC system, encoded by (HMPREF9576_RS06990 or HMPREF9576_RS01415) or HMPREF9576_RS07005 or HMPREF9576_RS07000.
- ATP [cytosol] + Glycerol 3-phosphate [extracellular space] + H2O [cytosol] -> ADP [cytosol] + Glycerol 3-phosphate [cytosol] + H+ [cytosol] + phosphate [cytosol]. sn-Glycerol 3-phosphate transport via ABC system (EC 3.6.3.20), encoded by HMPREF9576_RS07045.
- ATP [cytosol] + Gly-Cys [extracellular space] + H2O [cytosol] -> ADP [cytosol] + Gly-Cys [cytosol] + H+ [cytosol] + phosphate [cytosol]. Gly-Cys ABC transporter, encoded by HMPREF9576_RS08485 or (HMPREF9576_RS08480 or HMPREF9576_RS02690) or HMPREF9576_RS01335 or HMPREF9576_RS08465.
- Glycerol [cytosol] <-> Glycerol [extracellular space]. Glycerol Transport via Channel, encoded by HMPREF9576_RS10015.
- ATP [cytosol] + Glycyl-L-glutamine [extracellular space] + H2O [cytosol] -> ADP [cytosol] + Glycyl-L-glutamine [cytosol] + H+ [cytosol] + phosphate [cytosol]. Glycyl-L-glutamine transport via ABC system, encoded by HMPREF9576_RS08485 or (HMPREF9576_RS02690 or HMPREF9576_RS08480) or HMPREF9576_RS01335 or HMPREF9576_RS08465.
- ATP [cytosol] + Glycyl-L-glutamate [extracellular space] + H2O [cytosol] -> ADP [cytosol] + Glycyl-L-glutamate [cytosol] + H+ [cytosol] + phosphate [cytosol]. Glycyl-L-glutamate transport via ABC system, encoded by HMPREF9576_RS08485 or (HMPREF9576_RS08480 or HMPREF9576_RS02690) or HMPREF9576_RS01335 or HMPREF9576_RS08465.
- Glycylleucine [extracellular space] + H+ [extracellular space] -> Glycylleucine [cytosol] + H+ [cytosol]. Transport of Glycylleucine by the Apical Pept1 Amino Acid Transporters, encoded by HMPREF9576_RS08485 or (HMPREF9576_RS02690 or HMPREF9576_RS08480) or HMPREF9576_RS01335 or HMPREF9576_RS08465.
- ATP [cytosol] + Glycyl-L-methionine [extracellular space] + H2O [cytosol] -> ADP [cytosol] + Glycyl-L-methionine [cytosol] + H+ [cytosol] + phosphate [cytosol]. Glycyl-L-methionine transport via ABC system, encoded by HMPREF9576_RS08485 or (HMPREF9576_RS08480 or HMPREF9576_RS02690) or HMPREF9576_RS01335 or HMPREF9576_RS08465.
- ATP [cytosol] + Glycylphenylalanine [extracellular space] + H2O [cytosol] -> ADP [cytosol] + Glycylphenylalanine [cytosol] + H+ [cytosol] + phosphate [cytosol]. Glycyl-L-phenylalanine transport via ABC system, encoded by HMPREF9576_RS08485 or (HMPREF9576_RS02690 or HMPREF9576_RS08480) or HMPREF9576_RS01335 or HMPREF9576_RS08465.
- ATP [cytosol] + Glycylproline [extracellular space] + H2O [cytosol] -> ADP [cytosol] + Glycylproline [cytosol] + H+ [cytosol] + phosphate [cytosol]. Glycyl-L-proline transport via ABC system, encoded by HMPREF9576_RS08485 or (HMPREF9576_RS02690 or HMPREF9576_RS08480) or HMPREF9576_RS01335 or HMPREF9576_RS08465.
- ATP [cytosol] + Glycyl-L-tyrosine [extracellular space] + H2O [cytosol] -> ADP [cytosol] + Glycyl-L-tyrosine [cytosol] + H+ [cytosol] + phosphate [cytosol]. Glycyl-L-tyrosine transport via ABC system, encoded by HMPREF9576_RS08485 or (HMPREF9576_RS08480 or HMPREF9576_RS02690) or HMPREF9576_RS01335 or HMPREF9576_RS08465.
- Glycine [extracellular space] + H+ [extracellular space] <-> Glycine [cytosol] + H+ [cytosol]. Glycine Reversible Transport via Proton Symport, encoded by 765078.3.1991_7.peg or 765078.3.2223_7.peg or 765078.3.316_7.peg or 765078.3.317_7.peg.
- Gemfibrozil 1-O-Beta-Glucuronide [extracellular space] -> Gemfibrozil 1-O-Beta-Glucuronide [cytosol]. transport of D-Glucuronate Gemfibrozil 1-O-Beta-Glucuronide, encoded by 765078.3.243_58.peg.
- M3 Glucuronide [extracellular space] -> M3 Glucuronide [cytosol]. transport of D-Glucuronate M3 Glucuronide, encoded by 765078.3.243_58.peg.
- Gemfibrozil M3 (Benzoic Acid Metabolite) [cytosol] -> Gemfibrozil M3 (Benzoic Acid Metabolite) [extracellular space]. beta-glucuronidase reaction product export Gemfibrozil M3 (Benzoic Acid Metabolite), no gene assigned.
- M2 Glucuronide [extracellular space] -> M2 Glucuronide [cytosol]. transport of D-Glucuronate M2 Glucuronide, encoded by 765078.3.243_58.peg.
- Gemfibrozil M2 (Benzyl Alcohol Metabolite) [cytosol] -> Gemfibrozil M2 (Benzyl Alcohol Metabolite) [extracellular space]. beta-glucuronidase reaction product export Gemfibrozil M2 (Benzyl Alcohol Metabolite), no gene assigned.
- M1 Glucuronide [extracellular space] -> M1 Glucuronide [cytosol]. transport of D-Glucuronate M1 Glucuronide, encoded by 765078.3.243_58.peg.
- Gemfibrozil M1 (4-Ring Hydroxylated Metabolite) [cytosol] -> Gemfibrozil M1 (4-Ring Hydroxylated Metabolite) [extracellular space]. beta-glucuronidase reaction product export Gemfibrozil M1 (4-Ring Hydroxylated Metabolite), no gene assigned.
- Gemfibrozil [cytosol] -> Gemfibrozil [extracellular space]. beta-glucuronidase reaction product export Gemfibrozil, no gene assigned.
- glucuronide-thiomethyl-acetaminophen conjugate [extracellular space] -> glucuronide-thiomethyl-acetaminophen conjugate [cytosol]. transport of D-Glucuronate glucuronide-thiomethyl-acetaminophen conjugate, encoded by 765078.3.243_58.peg.
- H2O [extracellular space] <-> H2O [cytosol]. H2O Transport via Diffusion, no gene assigned.
- ATP [cytosol] + H2O [cytosol] + Protoheme [extracellular space] -> ADP [cytosol] + H+ [cytosol] + Protoheme [cytosol] + phosphate [cytosol]. Heme transport via ABC system (EC 3.6.3.41), no gene assigned.
- ATP [cytosol] + H2O [cytosol] + Hg2+ [cytosol] -> ADP [cytosol] + H+ [cytosol] + Hg2+ [extracellular space] + phosphate [cytosol]. Mercury (Hg+2) ABC transporter, encoded by HMPREF9576_RS09625 or HMPREF9576_RS05465.
- Hesperetin 3,7-Diglucuronide [extracellular space] -> Hesperetin 3,7-Diglucuronide [cytosol]. transport of D-Glucuronate Hesperetin 3 7-Diglucuronide, encoded by 765078.3.243_58.peg.
- Hesperetin 3-O-Glucuronide 7-Sulfate [extracellular space] -> Hesperetin 3-O-Glucuronide 7-Sulfate [cytosol]. transport of D-Glucuronate Hesperetin 3-O-Glucuronide 7-Sulfate, encoded by 765078.3.243_58.peg.
- Hesperetin 3-O-Sulfate [cytosol] -> Hesperetin 3-O-Sulfate [extracellular space]. beta-glucuronidase reaction product export Hesperetin 3-O-Sulfate, no gene assigned.
- Hesperetin 7-O-Glucuronide 3-Sulfate [extracellular space] -> Hesperetin 7-O-Glucuronide 3-Sulfate [cytosol]. transport of D-Glucuronate Hesperetin 7-O-Glucuronide 3-Sulfate, encoded by 765078.3.243_58.peg.
- Hesperetin 7-O-Sulfate [cytosol] -> Hesperetin 7-O-Sulfate [extracellular space]. beta-glucuronidase reaction product export Hesperetin 7-O-Sulfate, no gene assigned.
- Hesperetin [cytosol] -> Hesperetin [extracellular space]. beta-glucuronidase reaction product export Hesperetin, no gene assigned.
- Hypoxanthine [extracellular space] <-> Hypoxanthine [cytosol]. Hypoxanthine Transport, encoded by HMPREF9576_RS06640.
- ibuprofen acyl glucuronide [extracellular space] -> ibuprofen acyl glucuronide [cytosol]. transport of D-Glucuronate ibuprofen acyl glucuronide, encoded by 765078.3.243_58.peg.
- ibuprofen-S [cytosol] -> ibuprofen-S [extracellular space]. beta-glucuronidase reaction product export ibuprofen-S, no gene assigned.
- H+ [extracellular space] + L-isoleucine [extracellular space] <-> H+ [cytosol] + L-isoleucine [cytosol]. L-isoleucine reversible transport via proton symport, encoded by HMPREF9576_RS08750.
- L-isoleucine [extracellular space] + Sodium [extracellular space] -> L-isoleucine [cytosol] + Sodium [cytosol]. Transport of L-Isoleucine  via Sodium Symport, encoded by 765078.3.544_27.peg.
- Indomethacin Glucuronide [extracellular space] -> Indomethacin Glucuronide [cytosol]. transport of D-Glucuronate Indomethacin Glucuronide, encoded by 765078.3.243_58.peg.
- Indomethacin [cytosol] -> Indomethacin [extracellular space]. beta-glucuronidase reaction product export Indomethacin, no gene assigned.
- H+ [extracellular space] + Indole [extracellular space] <-> H+ [cytosol] + Indole [cytosol]. Indole transport via proton symport, reversible, no gene assigned.
- H+ [extracellular space] + myo-inositol [extracellular space] <-> H+ [cytosol] + myo-inositol [cytosol]. Transport of Inositol via Proton Symport (EC 2.6.1.42), encoded by HMPREF9576_RS06710.
- Indanyl Glucuronide M1 [extracellular space] -> Indanyl Glucuronide M1 [cytosol]. transport of D-Glucuronate Indanyl Glucuronide M1, encoded by 765078.3.243_58.peg.
- Indinavir [cytosol] -> Indinavir [extracellular space]. beta-glucuronidase reaction product export Indinavir, no gene assigned.
- Isosorbide 5-Mononitrate 2-Beta-D-Glucuronide [extracellular space] -> Isosorbide 5-Mononitrate 2-Beta-D-Glucuronide [cytosol]. transport of D-Glucuronate Isosorbide 5-Mononitrate 2-Beta-D-Glucuronide, encoded by 765078.3.243_58.peg.
- Isosorbide 5-Mononitrate [cytosol] -> Isosorbide 5-Mononitrate [extracellular space]. beta-glucuronidase reaction product export Isosorbide 5-Mononitrate, no gene assigned.
- Ketoprofen Glucuronide [extracellular space] -> Ketoprofen Glucuronide [cytosol]. transport of D-Glucuronate Ketoprofen Glucuronide, encoded by 765078.3.243_58.peg.
- Ketoprofen (2-(3-Benzoylphenyl)Propionic Acid) [cytosol] -> Ketoprofen (2-(3-Benzoylphenyl)Propionic Acid) [extracellular space]. beta-glucuronidase reaction product export Ketoprofen (2-(3-Benzoylphenyl)Propionic Acid), no gene assigned.
- H+ [extracellular space] + Lactulose [extracellular space] <-> H+ [cytosol] + Lactulose [cytosol]. Lactulose transport via proton symport, no gene assigned.
- H+ [extracellular space] + L-leucine [extracellular space] <-> H+ [cytosol] + L-leucine [cytosol]. L-leucine reversible transport via proton symport, encoded by HMPREF9576_RS08750.
- L-leucine [extracellular space] + Sodium [extracellular space] -> L-leucine [cytosol] + Sodium [cytosol]. Transport of L-Leucine via Sodium Symport, encoded by 765078.3.544_27.peg.
- Losartan-E3174/ losartan-M6 [cytosol] -> Losartan-E3174/ losartan-M6 [extracellular space]. beta-glucuronidase reaction product export Losartan-E3174/ losartan-M6, no gene assigned.
- Losartan-N1-glucuronide [extracellular space] -> Losartan-N1-glucuronide [cytosol]. transport of D-Glucuronate Losartan-N1-glucuronide, encoded by 765078.3.243_58.peg.
- Losartan-M4 (glucuronide derivative) [extracellular space] -> Losartan-M4 (glucuronide derivative) [cytosol]. transport of D-Glucuronate Losartan-M4 (glucuronide derivative), encoded by 765078.3.243_58.peg.
- Losartan-N2-glucuronide / Losartan-M7 [extracellular space] -> Losartan-N2-glucuronide / Losartan-M7 [cytosol]. transport of D-Glucuronate Losartan-N2-glucuronide / Losartan-M7, encoded by 765078.3.243_58.peg.
- Losartan [cytosol] -> Losartan [extracellular space]. beta-glucuronidase reaction product export Losartan, no gene assigned.
- H+ [extracellular space] + L-lactate [extracellular space] <-> H+ [cytosol] + L-lactate [cytosol]. L-Lactate Reversible Transport via Proton Symport, encoded by HMPREF9576_RS11080.
- ATP [cytosol] + H2O [cytosol] + Maltohexaose [extracellular space] -> ADP [cytosol] + H+ [cytosol] + Maltohexaose [cytosol] + phosphate [cytosol]. maltohexaose transport via ABC system, encoded by (HMPREF9576_RS08355 or HMPREF9576_RS01770) or (HMPREF9576_RS01775 or HMPREF9576_RS07020 or HMPREF9576_RS08350) or (HMPREF9576_RS08360 or HMPREF9576_RS01765).
- ATP [cytosol] + H2O [cytosol] + maltotriose [extracellular space] -> ADP [cytosol] + H+ [cytosol] + maltotriose [cytosol] + phosphate [cytosol]. Maltotriose transport via ABC system (EC 3.6.3), encoded by (HMPREF9576_RS01775 or HMPREF9576_RS08350 or HMPREF9576_RS07020) and (HMPREF9576_RS01770 or HMPREF9576_RS08355) and (HMPREF9576_RS08360 or HMPREF9576_RS01765) and unknown gene.
- ATP [cytosol] + H2O [cytosol] + Maltose [extracellular space] -> ADP [cytosol] + H+ [cytosol] + Maltose [cytosol] + phosphate [cytosol]. maltose transport via ABC system (EC 3.6.3.19), encoded by (HMPREF9576_RS01765 or HMPREF9576_RS08360) and (HMPREF9576_RS08355 or HMPREF9576_RS01770) and (HMPREF9576_RS01775 or HMPREF9576_RS07020 or HMPREF9576_RS08350).
- Maltose [extracellular space] + Phosphoenolpyruvate [cytosol] -> Maltose 6-phosphate [cytosol] + Pyruvate [cytosol]. maltose transport via PEP:Pyr PTS, encoded by unknown genes and HMPREF9576_RS07230 and unknown gene.
- ATP [cytosol] + H2O [cytosol] + D-Mannose [extracellular space] -> ADP [cytosol] + H+ [cytosol] + D-Mannose [cytosol] + phosphate [cytosol]. mannose transport via ABC transporter, no gene assigned.
- D-Mannose [extracellular space] + Phosphoenolpyruvate [cytosol] -> D-Mannose 6-phosphate [cytosol] + Pyruvate [cytosol]. D-mannose transport via PEP:Pyr PTS, encoded by HMPREF9576_RS09585 and HMPREF9576_RS09585 and HMPREF9576_RS07230 and HMPREF9576_RS09585 and unknown gene.
- Midazolam-Glucuronide [extracellular space] -> Midazolam-Glucuronide [cytosol]. transport of D-Glucuronate Midazolam-glucuronide, encoded by 765078.3.243_58.peg.
- Midazolam Glucuronide [extracellular space] -> Midazolam Glucuronide [cytosol]. transport of D-Glucuronate Midazolam Glucuronide, encoded by 765078.3.243_58.peg.
- Midazolam [cytosol] -> Midazolam [extracellular space]. beta-glucuronidase reaction product export Midazolam, no gene assigned.
- ATP [cytosol] + H2O [cytosol] + L-methionyl-L-alanine [extracellular space] -> ADP [cytosol] + H+ [cytosol] + L-methionyl-L-alanine [cytosol] + phosphate [cytosol]. L-methionyl-L-alanine transport via ABC system, encoded by HMPREF9576_RS08485 or (HMPREF9576_RS02690 or HMPREF9576_RS08480) or HMPREF9576_RS01335 or HMPREF9576_RS08465.
- ATP [cytosol] + H2O [cytosol] + D-Methionine [extracellular space] -> ADP [cytosol] + H+ [cytosol] + D-Methionine [cytosol] + phosphate [cytosol]. D-methionine transport via ABC system, encoded by unknown gene and HMPREF9576_RS00550 and (HMPREF9576_RS00560 or WP_002515988.1).
- ATP [cytosol] + H2O [cytosol] + L-Methionine Sulfoxide [extracellular space] -> ADP [cytosol] + H+ [cytosol] + L-Methionine Sulfoxide [cytosol] + phosphate [cytosol]. L-methionine S-oxide transport via ABC system, encoded by (WP_002515988.1 or HMPREF9576_RS00560) and unknown gene and HMPREF9576_RS00550.
- ATP [cytosol] + H2O [cytosol] + L-methionine-R-sulfoxide [extracellular space] -> ADP [cytosol] + H+ [cytosol] + L-methionine-R-sulfoxide [cytosol] + phosphate [cytosol]. L-methionine R-oxide transport via ABC system, encoded by unknown gene and HMPREF9576_RS00550 and (HMPREF9576_RS00560 or WP_002515988.1).
- ATP [cytosol] + H2O [cytosol] + L-methionine [extracellular space] -> ADP [cytosol] + H+ [cytosol] + L-methionine [cytosol] + phosphate [cytosol]. L-methionine transport via ABC system, encoded by 765078.3.2330_25.peg or 765078.3.2331_23.peg or 765078.3.2332_24.peg.
- Misonidazole Glucuronide [extracellular space] -> Misonidazole Glucuronide [cytosol]. transport of D-Glucuronate Misonidazole Glucuronide, encoded by 765078.3.243_58.peg.
- Misonidazole [cytosol] -> Misonidazole [extracellular space]. beta-glucuronidase reaction product export Misonidazole, no gene assigned.
- Menaquinone 8 [cytosol] <-> Menaquinone 8 [extracellular space]. Menaquinone Secretion/ Uptake (Menaquinone 8), no gene assigned.
- D-Mannitol [extracellular space] + Phosphoenolpyruvate [cytosol] -> D-Mannitol 1-phosphate [cytosol] + Pyruvate [cytosol]. mannitol transport via PEP:Pyr PTS, encoded by unknown gene and (HMPREF9576_RS04430 or HMPREF9576_RS12595) and unknown gene and (HMPREF9576_RS04430 or HMPREF9576_RS12595) and HMPREF9576_RS07230.
- H+ [extracellular space] + Mn2+ [extracellular space] -> H+ [cytosol] + Mn2+ [cytosol]. manganese transport in via proton symport, encoded by HMPREF9576_RS08770.
- Morphine 3-Glucuronide [extracellular space] -> Morphine 3-Glucuronide [cytosol]. transport of D-Glucuronate Morphine 3-Glucuronide, encoded by 765078.3.243_58.peg.
- Morphine 6-Glucuronide [extracellular space] -> Morphine 6-Glucuronide [cytosol]. transport of D-Glucuronate Morphine 6-Glucuronide, encoded by 765078.3.243_58.peg.
- Morphine [cytosol] -> Morphine [extracellular space]. beta-glucuronidase reaction product export Morphine, no gene assigned.
- Metronidazole Beta-D-Glucuronide [extracellular space] -> Metronidazole Beta-D-Glucuronide [cytosol]. transport of D-Glucuronate Metronidazole Beta-D-Glucuronide, encoded by 765078.3.243_58.peg.
- Metronidazole [cytosol] -> Metronidazole [extracellular space]. beta-glucuronidase reaction product export Metronidazole, no gene assigned.
- H+ [cytosol] + Nicotinate [cytosol] <-> H+ [extracellular space] + Nicotinate [extracellular space]. Nicotinic acid transport by proton symport reversible, no gene assigned.